Organism: Escherichia coli O157:H7 str. EC4115
Category: Metabolite Pathway / Metabolic
Propagated by homology from SMP0001034

Description:
Fatty acid oxidation is also known as beta-oxidation. Fatty acids are an important energy source because they are anhydrous and can be reduced. Fatty acids are good sources of energy as they yield more energy than carbohydrates. The fatty acid oxidation pathway degrades fatty acids into acetyl-CoA under anaerobic and aerobic conditions. Enzymes of this pathway can process short and long chain fatty acids. The first step in the pathway is the conversion of acyl-CoA to enoyl-CoA. The pathway continues in a cycle, each turn removing two carbon atoms from the input acyl-CoA to produce acetyl-CoA. Each turn also produces NADH.

References:
PMID 9748275, PMID 9097039, PMID 9278503, PMID 9205837, PMID 16738553, PMID 2191949, PMID 2204034, PMID 1699931, PMID 19165319

Pathway: Fatty Acid Oxidation (Decanoate) (SMP0512260)